The Consensus Genome-Scale Metabolic Model of Yeast (hongzhonglu/digital_cell_course): Inositol phosphate metabolism (part 2 of 2)
Organism: Saccharomyces cerevisiae S288C
108 reactions and 13 genes.

58. PI 4-P phosphatase (1-16:0, 2-18:1), cell envelope (r_3148), EC 3.1.3.-, 3.1.3.36
   1-phosphatidyl-1D-myo-inositol 4-phosphate (1-16:0, 2-18:1) + H2O -> 2 H+ + 1-phosphatidyl-1D-myo-inositol (1-16:0, 2-18:1) + phosphate  (cell envelope)
   Genes: INP52 [YNL106C] or INP53 [YOR109W]
   Evidence: PMID 22345606
   Note: model.S(600,1822) curated (PR #222)

59. PI 3,5-P2 phosphatase (1-16:1, 2-18:1), cell envelope (r_3181), EC 3.1.3.-, 3.1.3.36
   H2O + 1-phosphatidyl-1D-myo-inositol 3,5-bisphosphate (1-16:1, 2-18:1) -> 2 H+ + phosphate + 1-phosphatidyl-1D-myo-inositol 3-phosphate (1-16:1, 2-18:1)  (cell envelope)
   Genes: INP52 [YNL106C] or INP53 [YOR109W]
   Evidence: PMID 22345606
   Note: model.S(600,1855) curated (PR #222)

60. PI 3-P phosphatase (1-16:1, 2-18:1), cell envelope (r_3117), EC 3.1.3.-, 3.1.3.36
   H2O + 1-phosphatidyl-1D-myo-inositol 3-phosphate (1-16:1, 2-18:1) -> 2 H+ + 1-phosphatidyl-1D-myo-inositol (1-16:1, 2-18:1) + phosphate  (cell envelope)
   Genes: INP52 [YNL106C] or INP53 [YOR109W]
   Evidence: PMID 22345606
   Note: model.S(600,1791) curated (PR #222)

61. phosphatidylinositol 4-kinase (1-16:1, 2-18:1), cell envelope (r_2825), EC 2.7.1.67
   H+ + ATP + 1-phosphatidyl-1D-myo-inositol (1-16:1, 2-18:1) -> ADP + 1-phosphatidyl-1D-myo-inositol 4-phosphate (1-16:1, 2-18:1)  (cell envelope)
   Genes: LSB6 [YJL100W] or STT4 [YLR305C]
   Evidence: PMID 22345606
   Note: model.S(600,1509) curated (PR #222)

62. PI 4-P 5-kinase (1-16:1, 2-18:1), cell envelope (r_2873), EC 2.7.1.68
   H+ + ATP + 1-phosphatidyl-1D-myo-inositol 4-phosphate (1-16:1, 2-18:1) -> ADP + 1-phosphatidyl-1D-myo-inositol 4,5-bisphosphate (1-16:1, 2-18:1)  (cell envelope)
   Genes: MSS4 [YDR208W]
   Evidence: PMID 22345606
   Note: model.S(600,1557) curated (PR #222)

63. PI 4,5-P2 phosphatase (1-16:1, 2-18:1), cell envelope (r_3197), EC 3.1.3.-, 3.1.3.36
   1-phosphatidyl-1D-myo-inositol 4,5-bisphosphate (1-16:1, 2-18:1) + H2O -> 2 H+ + 1-phosphatidyl-1D-myo-inositol 4-phosphate (1-16:1, 2-18:1) + phosphate  (cell envelope)
   Genes: INP51 [YIL002C] or INP52 [YNL106C] or INP53 [YOR109W]
   Evidence: PMID 22345606
   Note: model.S(600,1871) curated (PR #222)

64. PI 4-P phosphatase (1-16:1, 2-18:1), cell envelope (r_3149), EC 3.1.3.-, 3.1.3.36
   1-phosphatidyl-1D-myo-inositol 4-phosphate (1-16:1, 2-18:1) + H2O -> 2 H+ + 1-phosphatidyl-1D-myo-inositol (1-16:1, 2-18:1) + phosphate  (cell envelope)
   Genes: INP52 [YNL106C] or INP53 [YOR109W]
   Evidence: PMID 22345606
   Note: model.S(600,1823) curated (PR #222)

65. PI 3,5-P2 phosphatase (1-18:0, 2-18:1), cell envelope (r_3182), EC 3.1.3.-, 3.1.3.36
   H2O + 1-phosphatidyl-1D-myo-inositol 3,5-bisphosphate (1-18:0, 2-18:1) -> 2 H+ + phosphate + 1-phosphatidyl-1D-myo-inositol 3-phosphate (1-18:0, 2-18:1)  (cell envelope)
   Genes: INP52 [YNL106C] or INP53 [YOR109W]
   Evidence: PMID 22345606
   Note: model.S(600,1856) curated (PR #222)

66. PI 3-P phosphatase (1-18:0, 2-18:1), cell envelope (r_3118), EC 3.1.3.-, 3.1.3.36
   H2O + 1-phosphatidyl-1D-myo-inositol 3-phosphate (1-18:0, 2-18:1) -> 2 H+ + 1-phosphatidyl-1D-myo-inositol (1-18:0, 2-18:1) + phosphate  (cell envelope)
   Genes: INP52 [YNL106C] or INP53 [YOR109W]
   Evidence: PMID 22345606
   Note: model.S(600,1792) curated (PR #222)

67. phosphatidylinositol 4-kinase (1-18:0, 2-18:1), cell envelope (r_2826), EC 2.7.1.67
   H+ + ATP + 1-phosphatidyl-1D-myo-inositol (1-18:0, 2-18:1) -> ADP + 1-phosphatidyl-1D-myo-inositol 4-phosphate (1-18:0, 2-18:1)  (cell envelope)
   Genes: LSB6 [YJL100W] or STT4 [YLR305C]
   Evidence: PMID 22345606
   Note: model.S(600,1510) curated (PR #222)

68. PI 4-P 5-kinase (1-18:0, 2-18:1), cell envelope (r_2874), EC 2.7.1.68
   H+ + ATP + 1-phosphatidyl-1D-myo-inositol 4-phosphate (1-18:0, 2-18:1) -> ADP + 1-phosphatidyl-1D-myo-inositol 4,5-bisphosphate (1-18:0, 2-18:1)  (cell envelope)
   Genes: MSS4 [YDR208W]
   Evidence: PMID 22345606
   Note: model.S(600,1558) curated (PR #222)

69. PI 4,5-P2 phosphatase (1-18:0, 2-18:1), cell envelope (r_3198), EC 3.1.3.-, 3.1.3.36
   1-phosphatidyl-1D-myo-inositol 4,5-bisphosphate (1-18:0, 2-18:1) + H2O -> 2 H+ + 1-phosphatidyl-1D-myo-inositol 4-phosphate (1-18:0, 2-18:1) + phosphate  (cell envelope)
   Genes: INP51 [YIL002C] or INP52 [YNL106C] or INP53 [YOR109W]
   Evidence: PMID 22345606
   Note: model.S(600,1872) curated (PR #222)

70. PI 4-P phosphatase (1-18:0, 2-18:1), cell envelope (r_3150), EC 3.1.3.-, 3.1.3.36
   1-phosphatidyl-1D-myo-inositol 4-phosphate (1-18:0, 2-18:1) + H2O -> 2 H+ + 1-phosphatidyl-1D-myo-inositol (1-18:0, 2-18:1) + phosphate  (cell envelope)
   Genes: INP52 [YNL106C] or INP53 [YOR109W]
   Evidence: PMID 22345606
   Note: model.S(600,1824) curated (PR #222)

71. PI 3,5-P2 phosphatase (1-18:1, 2-18:1), cell envelope (r_3183), EC 3.1.3.-, 3.1.3.36
   H2O + 1-phosphatidyl-1D-myo-inositol 3,5-bisphosphate (1-18:1, 2-18:1) -> 2 H+ + phosphate + 1-phosphatidyl-1D-myo-inositol 3-phosphate (1-18:1, 2-18:1)  (cell envelope)
   Genes: INP52 [YNL106C] or INP53 [YOR109W]
   Evidence: PMID 22345606
   Note: model.S(600,1857) curated (PR #222)

72. PI 3-P phosphatase (1-18:1, 2-18:1), cell envelope (r_3119), EC 3.1.3.-, 3.1.3.36
   H2O + 1-phosphatidyl-1D-myo-inositol 3-phosphate (1-18:1, 2-18:1) -> 2 H+ + 1-phosphatidyl-1D-myo-inositol (1-18:1, 2-18:1) + phosphate  (cell envelope)
   Genes: INP52 [YNL106C] or INP53 [YOR109W]
   Evidence: PMID 22345606
   Note: model.S(600,1793) curated (PR #222)

73. phosphatidylinositol 4-kinase (1-18:1, 2-18:1), cell envelope (r_2827), EC 2.7.1.67
   H+ + ATP + 1-phosphatidyl-1D-myo-inositol (1-18:1, 2-18:1) -> ADP + 1-phosphatidyl-1D-myo-inositol 4-phosphate (1-18:1, 2-18:1)  (cell envelope)
   Genes: LSB6 [YJL100W] or STT4 [YLR305C]
   Evidence: PMID 22345606
   Note: model.S(600,1511) curated (PR #222)

74. PI 4-P 5-kinase (1-18:1, 2-18:1), cell envelope (r_2875), EC 2.7.1.68
   H+ + ATP + 1-phosphatidyl-1D-myo-inositol 4-phosphate (1-18:1, 2-18:1) -> ADP + 1-phosphatidyl-1D-myo-inositol 4,5-bisphosphate (1-18:1, 2-18:1)  (cell envelope)
   Genes: MSS4 [YDR208W]
   Evidence: PMID 22345606
   Note: model.S(600,1559) curated (PR #222)

75. PI 4,5-P2 phosphatase (1-18:1, 2-18:1), cell envelope (r_3199), EC 3.1.3.-, 3.1.3.36
   1-phosphatidyl-1D-myo-inositol 4,5-bisphosphate (1-18:1, 2-18:1) + H2O -> 2 H+ + 1-phosphatidyl-1D-myo-inositol 4-phosphate (1-18:1, 2-18:1) + phosphate  (cell envelope)
   Genes: INP51 [YIL002C] or INP52 [YNL106C] or INP53 [YOR109W]
   Evidence: PMID 22345606
   Note: model.S(600,1873) curated (PR #222)

76. PI 4-P phosphatase (1-18:1, 2-18:1), cell envelope (r_3151), EC 3.1.3.-, 3.1.3.36
   1-phosphatidyl-1D-myo-inositol 4-phosphate (1-18:1, 2-18:1) + H2O -> 2 H+ + 1-phosphatidyl-1D-myo-inositol (1-18:1, 2-18:1) + phosphate  (cell envelope)
   Genes: INP52 [YNL106C] or INP53 [YOR109W]
   Evidence: PMID 22345606
   Note: model.S(600,1825) curated (PR #222)

77. PI 3,5-P2 phosphatase (1-16:0, 2-16:1), cytoplasm (r_3184), EC 3.1.3.-, 3.1.3.36
   H2O + 1-phosphatidyl-1D-myo-inositol 3,5-bisphosphate (1-16:0, 2-16:1) -> 2 H+ + phosphate + 1-phosphatidyl-1D-myo-inositol 3-phosphate (1-16:0, 2-16:1)  (cytoplasm)
   Genes: INP52 [YNL106C] or INP53 [YOR109W]
   Evidence: PMID 22345606
   Note: model.S(601,1858) curated (PR #222)

78. PI 3-P phosphatase (1-16:0, 2-16:1), cytoplasm (r_3120), EC 3.1.3.-, 3.1.3.36, 3.1.3.64
   H2O + 1-phosphatidyl-1D-myo-inositol 3-phosphate (1-16:0, 2-16:1) -> 2 H+ + phosphate + 1-phosphatidyl-1D-myo-inositol (1-16:0, 2-16:1)  (cytoplasm)
   Genes: YMR1 [YJR110W] or INP52 [YNL106C] or INP53 [YOR109W]
   Evidence: PMID 22345606
   Note: model.S(601,1794) curated (PR #222)

79. PI 3,5-P2 phosphatase (1-16:1, 2-16:1), cytoplasm (r_3185), EC 3.1.3.-, 3.1.3.36
   H2O + 1-phosphatidyl-1D-myo-inositol 3,5-bisphosphate (1-16:1, 2-16:1) -> 2 H+ + phosphate + 1-phosphatidyl-1D-myo-inositol 3-phosphate (1-16:1, 2-16:1)  (cytoplasm)
   Genes: INP52 [YNL106C] or INP53 [YOR109W]
   Evidence: PMID 22345606
   Note: model.S(601,1859) curated (PR #222)

80. PI 3-P phosphatase (1-16:1, 2-16:1), cytoplasm (r_3121), EC 3.1.3.-, 3.1.3.36, 3.1.3.64
   H2O + 1-phosphatidyl-1D-myo-inositol 3-phosphate (1-16:1, 2-16:1) -> 2 H+ + phosphate + 1-phosphatidyl-1D-myo-inositol (1-16:1, 2-16:1)  (cytoplasm)
   Genes: YMR1 [YJR110W] or INP52 [YNL106C] or INP53 [YOR109W]
   Evidence: PMID 22345606
   Note: model.S(601,1795) curated (PR #222)

81. PI 3,5-P2 phosphatase (1-18:0, 2-16:1), cytoplasm (r_3186), EC 3.1.3.-, 3.1.3.36
   H2O + 1-phosphatidyl-1D-myo-inositol 3,5-bisphosphate (1-18:0, 2-16:1) -> 2 H+ + phosphate + 1-phosphatidyl-1D-myo-inositol 3-phosphate (1-18:0, 2-16:1)  (cytoplasm)
   Genes: INP52 [YNL106C] or INP53 [YOR109W]
   Evidence: PMID 22345606
   Note: model.S(601,1860) curated (PR #222)

82. PI 3-P phosphatase (1-18:0, 2-16:1), cytoplasm (r_3122), EC 3.1.3.-, 3.1.3.36, 3.1.3.64
   H2O + 1-phosphatidyl-1D-myo-inositol 3-phosphate (1-18:0, 2-16:1) -> 2 H+ + phosphate + 1-phosphatidyl-1D-myo-inositol (1-18:0, 2-16:1)  (cytoplasm)
   Genes: YMR1 [YJR110W] or INP52 [YNL106C] or INP53 [YOR109W]
   Evidence: PMID 22345606
   Note: model.S(601,1796) curated (PR #222)

83. PI 3,5-P2 phosphatase (1-18:1, 2-16:1), cytoplasm (r_3187), EC 3.1.3.-, 3.1.3.36
   H2O + 1-phosphatidyl-1D-myo-inositol 3,5-bisphosphate (1-18:1, 2-16:1) -> 2 H+ + phosphate + 1-phosphatidyl-1D-myo-inositol 3-phosphate (1-18:1, 2-16:1)  (cytoplasm)
   Genes: INP52 [YNL106C] or INP53 [YOR109W]
   Evidence: PMID 22345606
   Note: model.S(601,1861) curated (PR #222)

84. PI 3-P phosphatase (1-18:1, 2-16:1), cytoplasm (r_3123), EC 3.1.3.-, 3.1.3.36, 3.1.3.64
   H2O + 1-phosphatidyl-1D-myo-inositol 3-phosphate (1-18:1, 2-16:1) -> 2 H+ + phosphate + 1-phosphatidyl-1D-myo-inositol (1-18:1, 2-16:1)  (cytoplasm)
   Genes: YMR1 [YJR110W] or INP52 [YNL106C] or INP53 [YOR109W]
   Evidence: PMID 22345606
   Note: model.S(601,1797) curated (PR #222)

85. PI 3,5-P2 phosphatase (1-16:0, 2-18:1), cytoplasm (r_3188), EC 3.1.3.-, 3.1.3.36
   H2O + 1-phosphatidyl-1D-myo-inositol 3,5-bisphosphate (1-16:0, 2-18:1) -> 2 H+ + phosphate + 1-phosphatidyl-1D-myo-inositol 3-phosphate (1-16:0, 2-18:1)  (cytoplasm)
   Genes: INP52 [YNL106C] or INP53 [YOR109W]
   Evidence: PMID 22345606
   Note: model.S(601,1862) curated (PR #222)

86. PI 3-P phosphatase (1-16:0, 2-18:1), cytoplasm (r_3124), EC 3.1.3.-, 3.1.3.36, 3.1.3.64
   H2O + 1-phosphatidyl-1D-myo-inositol 3-phosphate (1-16:0, 2-18:1) -> 2 H+ + phosphate + 1-phosphatidyl-1D-myo-inositol (1-16:0, 2-18:1)  (cytoplasm)
   Genes: YMR1 [YJR110W] or INP52 [YNL106C] or INP53 [YOR109W]
   Evidence: PMID 22345606
   Note: model.S(601,1798) curated (PR #222)

87. PI 3,5-P2 phosphatase (1-16:1, 2-18:1), cytoplasm (r_3189), EC 3.1.3.-, 3.1.3.36
   H2O + 1-phosphatidyl-1D-myo-inositol 3,5-bisphosphate (1-16:1, 2-18:1) -> 2 H+ + phosphate + 1-phosphatidyl-1D-myo-inositol 3-phosphate (1-16:1, 2-18:1)  (cytoplasm)
   Genes: INP52 [YNL106C] or INP53 [YOR109W]
   Evidence: PMID 22345606
   Note: model.S(601,1863) curated (PR #222)

88. PI 3-P phosphatase (1-16:1, 2-18:1), cytoplasm (r_3125), EC 3.1.3.-, 3.1.3.36, 3.1.3.64
   H2O + 1-phosphatidyl-1D-myo-inositol 3-phosphate (1-16:1, 2-18:1) -> 2 H+ + phosphate + 1-phosphatidyl-1D-myo-inositol (1-16:1, 2-18:1)  (cytoplasm)
   Genes: YMR1 [YJR110W] or INP52 [YNL106C] or INP53 [YOR109W]
   Evidence: PMID 22345606
   Note: model.S(601,1799) curated (PR #222)

89. PI 3,5-P2 phosphatase (1-18:0, 2-18:1), cytoplasm (r_3190), EC 3.1.3.-, 3.1.3.36
   H2O + 1-phosphatidyl-1D-myo-inositol 3,5-bisphosphate (1-18:0, 2-18:1) -> 2 H+ + phosphate + 1-phosphatidyl-1D-myo-inositol 3-phosphate (1-18:0, 2-18:1)  (cytoplasm)
   Genes: INP52 [YNL106C] or INP53 [YOR109W]
   Evidence: PMID 22345606
   Note: model.S(601,1864) curated (PR #222)

90. PI 3-P phosphatase (1-18:0, 2-18:1), cytoplasm (r_3126), EC 3.1.3.-, 3.1.3.36, 3.1.3.64
   H2O + 1-phosphatidyl-1D-myo-inositol 3-phosphate (1-18:0, 2-18:1) -> 2 H+ + phosphate + 1-phosphatidyl-1D-myo-inositol (1-18:0, 2-18:1)  (cytoplasm)
   Genes: YMR1 [YJR110W] or INP52 [YNL106C] or INP53 [YOR109W]
   Evidence: PMID 22345606
   Note: model.S(601,1800) curated (PR #222)

91. PI 3,5-P2 phosphatase (1-18:1, 2-18:1), cytoplasm (r_3191), EC 3.1.3.-, 3.1.3.36
   H2O + 1-phosphatidyl-1D-myo-inositol 3,5-bisphosphate (1-18:1, 2-18:1) -> 2 H+ + phosphate + 1-phosphatidyl-1D-myo-inositol 3-phosphate (1-18:1, 2-18:1)  (cytoplasm)
   Genes: INP52 [YNL106C] or INP53 [YOR109W]
   Evidence: PMID 22345606
   Note: model.S(601,1865) curated (PR #222)

92. PI 3-P phosphatase (1-18:1, 2-18:1), cytoplasm (r_3127), EC 3.1.3.-, 3.1.3.36, 3.1.3.64
   H2O + 1-phosphatidyl-1D-myo-inositol 3-phosphate (1-18:1, 2-18:1) -> 2 H+ + phosphate + 1-phosphatidyl-1D-myo-inositol (1-18:1, 2-18:1)  (cytoplasm)
   Genes: YMR1 [YJR110W] or INP52 [YNL106C] or INP53 [YOR109W]
   Evidence: PMID 22345606
   Note: model.S(601,1801) curated (PR #222)

93. PI 4,5-P2 phosphatase (1-16:0, 2-16:1), cytoplasm (r_3200), EC 3.1.3.-, 3.1.3.36
   H2O + 1-phosphatidyl-1D-myo-inositol 4,5-bisphosphate (1-16:0, 2-16:1) -> 2 H+ + phosphate + 1-phosphatidyl-1D-myo-inositol 4-phosphate (1-16:0, 2-16:1)  (cytoplasm)
   Genes: INP51 [YIL002C] or INP52 [YNL106C] or INP53 [YOR109W]
   Evidence: PMID 22345606
   Note: model.S(601,1874) curated (PR #222)

94. PI 4-P phosphatase (1-16:0, 2-16:1), cytoplasm (r_3152), EC 3.1.3.-, 3.1.3.36
   H2O + 1-phosphatidyl-1D-myo-inositol 4-phosphate (1-16:0, 2-16:1) -> 2 H+ + phosphate + 1-phosphatidyl-1D-myo-inositol (1-16:0, 2-16:1)  (cytoplasm)
   Genes: INP52 [YNL106C] or INP53 [YOR109W]
   Evidence: PMID 22345606
   Note: model.S(601,1826) curated (PR #222)

95. PI 4,5-P2 phosphatase (1-16:1, 2-16:1), cytoplasm (r_3201), EC 3.1.3.-, 3.1.3.36
   H2O + 1-phosphatidyl-1D-myo-inositol 4,5-bisphosphate (1-16:1, 2-16:1) -> 2 H+ + phosphate + 1-phosphatidyl-1D-myo-inositol 4-phosphate (1-16:1, 2-16:1)  (cytoplasm)
   Genes: INP51 [YIL002C] or INP52 [YNL106C] or INP53 [YOR109W]
   Evidence: PMID 22345606
   Note: model.S(601,1875) curated (PR #222)

96. PI 4-P phosphatase (1-16:1, 2-16:1), cytoplasm (r_3153), EC 3.1.3.-, 3.1.3.36
   H2O + 1-phosphatidyl-1D-myo-inositol 4-phosphate (1-16:1, 2-16:1) -> 2 H+ + phosphate + 1-phosphatidyl-1D-myo-inositol (1-16:1, 2-16:1)  (cytoplasm)
   Genes: INP52 [YNL106C] or INP53 [YOR109W]
   Evidence: PMID 22345606
   Note: model.S(601,1827) curated (PR #222)

97. PI 4,5-P2 phosphatase (1-18:0, 2-16:1), cytoplasm (r_3202), EC 3.1.3.-, 3.1.3.36
   H2O + 1-phosphatidyl-1D-myo-inositol 4,5-bisphosphate (1-18:0, 2-16:1) -> 2 H+ + phosphate + 1-phosphatidyl-1D-myo-inositol 4-phosphate (1-18:0, 2-16:1)  (cytoplasm)
   Genes: INP51 [YIL002C] or INP52 [YNL106C] or INP53 [YOR109W]
   Evidence: PMID 22345606
   Note: model.S(601,1876) curated (PR #222)

98. PI 4-P phosphatase (1-18:0, 2-16:1), cytoplasm (r_3154), EC 3.1.3.-, 3.1.3.36
   H2O + 1-phosphatidyl-1D-myo-inositol 4-phosphate (1-18:0, 2-16:1) -> 2 H+ + phosphate + 1-phosphatidyl-1D-myo-inositol (1-18:0, 2-16:1)  (cytoplasm)
   Genes: INP52 [YNL106C] or INP53 [YOR109W]
   Evidence: PMID 22345606
   Note: model.S(601,1828) curated (PR #222)

99. PI 4,5-P2 phosphatase (1-18:1, 2-16:1), cytoplasm (r_3203), EC 3.1.3.-, 3.1.3.36
   H2O + 1-phosphatidyl-1D-myo-inositol 4,5-bisphosphate (1-18:1, 2-16:1) -> 2 H+ + phosphate + 1-phosphatidyl-1D-myo-inositol 4-phosphate (1-18:1, 2-16:1)  (cytoplasm)
   Genes: INP51 [YIL002C] or INP52 [YNL106C] or INP53 [YOR109W]
   Evidence: PMID 22345606
   Note: model.S(601,1877) curated (PR #222)

100. PI 4-P phosphatase (1-18:1, 2-16:1), cytoplasm (r_3155), EC 3.1.3.-, 3.1.3.36
   H2O + 1-phosphatidyl-1D-myo-inositol 4-phosphate (1-18:1, 2-16:1) -> 2 H+ + phosphate + 1-phosphatidyl-1D-myo-inositol (1-18:1, 2-16:1)  (cytoplasm)
   Genes: INP52 [YNL106C] or INP53 [YOR109W]
   Evidence: PMID 22345606
   Note: model.S(601,1829) curated (PR #222)

101. PI 4,5-P2 phosphatase (1-16:0, 2-18:1), cytoplasm (r_3204), EC 3.1.3.-, 3.1.3.36
   H2O + 1-phosphatidyl-1D-myo-inositol 4,5-bisphosphate (1-16:0, 2-18:1) -> 2 H+ + phosphate + 1-phosphatidyl-1D-myo-inositol 4-phosphate (1-16:0, 2-18:1)  (cytoplasm)
   Genes: INP51 [YIL002C] or INP52 [YNL106C] or INP53 [YOR109W]
   Evidence: PMID 22345606
   Note: model.S(601,1878) curated (PR #222)

102. PI 4-P phosphatase (1-16:0, 2-18:1), cytoplasm (r_3156), EC 3.1.3.-, 3.1.3.36
   H2O + 1-phosphatidyl-1D-myo-inositol 4-phosphate (1-16:0, 2-18:1) -> 2 H+ + phosphate + 1-phosphatidyl-1D-myo-inositol (1-16:0, 2-18:1)  (cytoplasm)
   Genes: INP52 [YNL106C] or INP53 [YOR109W]
   Evidence: PMID 22345606
   Note: model.S(601,1830) curated (PR #222)

103. PI 4,5-P2 phosphatase (1-16:1, 2-18:1), cytoplasm (r_3205), EC 3.1.3.-, 3.1.3.36
   H2O + 1-phosphatidyl-1D-myo-inositol 4,5-bisphosphate (1-16:1, 2-18:1) -> 2 H+ + phosphate + 1-phosphatidyl-1D-myo-inositol 4-phosphate (1-16:1, 2-18:1)  (cytoplasm)
   Genes: INP51 [YIL002C] or INP52 [YNL106C] or INP53 [YOR109W]
   Evidence: PMID 22345606
   Note: model.S(601,1879) curated (PR #222)

104. PI 4-P phosphatase (1-16:1, 2-18:1), cytoplasm (r_3157), EC 3.1.3.-, 3.1.3.36
   H2O + 1-phosphatidyl-1D-myo-inositol 4-phosphate (1-16:1, 2-18:1) -> 2 H+ + phosphate + 1-phosphatidyl-1D-myo-inositol (1-16:1, 2-18:1)  (cytoplasm)
   Genes: INP52 [YNL106C] or INP53 [YOR109W]
   Evidence: PMID 22345606
   Note: model.S(601,1831) curated (PR #222)

105. PI 4,5-P2 phosphatase (1-18:0, 2-18:1), cytoplasm (r_3206), EC 3.1.3.-, 3.1.3.36
   H2O + 1-phosphatidyl-1D-myo-inositol 4,5-bisphosphate (1-18:0, 2-18:1) -> 2 H+ + phosphate + 1-phosphatidyl-1D-myo-inositol 4-phosphate (1-18:0, 2-18:1)  (cytoplasm)
   Genes: INP51 [YIL002C] or INP52 [YNL106C] or INP53 [YOR109W]
   Evidence: PMID 22345606
   Note: model.S(601,1880) curated (PR #222)

106. PI 4-P phosphatase (1-18:0, 2-18:1), cytoplasm (r_3158), EC 3.1.3.-, 3.1.3.36
   H2O + 1-phosphatidyl-1D-myo-inositol 4-phosphate (1-18:0, 2-18:1) -> 2 H+ + phosphate + 1-phosphatidyl-1D-myo-inositol (1-18:0, 2-18:1)  (cytoplasm)
   Genes: INP52 [YNL106C] or INP53 [YOR109W]
   Evidence: PMID 22345606
   Note: model.S(601,1832) curated (PR #222)

107. PI 4,5-P2 phosphatase (1-18:1, 2-18:1), cytoplasm (r_3207), EC 3.1.3.-, 3.1.3.36
   H2O + 1-phosphatidyl-1D-myo-inositol 4,5-bisphosphate (1-18:1, 2-18:1) -> 2 H+ + phosphate + 1-phosphatidyl-1D-myo-inositol 4-phosphate (1-18:1, 2-18:1)  (cytoplasm)
   Genes: INP51 [YIL002C] or INP52 [YNL106C] or INP53 [YOR109W]
   Evidence: PMID 22345606
   Note: model.S(601,1881) curated (PR #222)

108. PI 4-P phosphatase (1-18:1, 2-18:1), cytoplasm (r_3159), EC 3.1.3.-, 3.1.3.36
   H2O + 1-phosphatidyl-1D-myo-inositol 4-phosphate (1-18:1, 2-18:1) -> 2 H+ + phosphate + 1-phosphatidyl-1D-myo-inositol (1-18:1, 2-18:1)  (cytoplasm)
   Genes: INP52 [YNL106C] or INP53 [YOR109W]
   Evidence: PMID 22345606
   Note: model.S(601,1833) curated (PR #222)